Fatty acid biosynthesis - Streptococcus suis SC070731 (serotype 2)
KEGG pathway ssus00061
Organism: Streptococcus suis SC070731 (serotype 2) (Prokaryotes > Bacteria > Bacilli > Streptococcus)
Derived from the reference map by orthology, which does not show that the pathway is active here.
Class: Metabolism > Lipid metabolism

Fatty acid biosynthesis, elongation (module M00083, complete in this genome)
Step 1: Acetyl-[acyl-carrier protein] + Malonyl-[acyl-carrier protein] => Acetoacetyl-[acp]. Acetyl-[acyl-carrier protein] + Malonyl-[acyl-carrier protein] <=> Acetoacetyl-[acp] + CO2 + Acyl-carrier protein (R04355, EC 2.3.1.179). Catalysed by 3-oxoacyl-[acyl-carrier-protein] synthase II: NJAUSS_1661.
Step 2: Acetoacetyl-[acp] <=> (3R)-3-Hydroxybutanoyl-[acyl-carrier protein]. (3R)-3-Hydroxybutanoyl-[acyl-carrier protein] + NADP+ <=> Acetoacetyl-[acp] + NADPH + H+ (R04533, EC 1.1.1.100). Catalysed by 3-oxoacyl-[acyl-carrier protein] reductase: NJAUSS_1465, NJAUSS_1662.
Step 3: (3R)-3-Hydroxybutanoyl-[acyl-carrier protein] <=> But-2-enoyl-[acyl-carrier protein]. (3R)-3-Hydroxybutanoyl-[acyl-carrier protein] <=> But-2-enoyl-[acyl-carrier protein] + H2O (R04428, EC 4.2.1.59). Catalysed by 3-hydroxyacyl-[acyl-carrier-protein] dehydratase: NJAUSS_1659.
Step 4: But-2-enoyl-[acyl-carrier protein] <=> Butyryl-[acp]. Butyryl-[acp] + NAD+ <=> But-2-enoyl-[acyl-carrier protein] + NADH + H+ (R04429, EC 1.3.1.9). Catalysed by enoyl-[acyl-carrier protein] reductase II: NJAUSS_1664.
Step 5: Butyryl-[acp] + Malonyl-[acyl-carrier protein] => 3-Oxohexanoyl-[acp]. Butyryl-[acp] + Malonyl-[acyl-carrier protein] <=> 3-Oxohexanoyl-[acp] + CO2 + Acyl-carrier protein (R04952, EC 2.3.1.179). Catalysed by 3-oxoacyl-[acyl-carrier-protein] synthase II: NJAUSS_1661.
Step 6: 3-Oxohexanoyl-[acp] <=> (3R)-3-Hydroxyhexanoyl-[acyl-carrier protein]. (3R)-3-Hydroxyhexanoyl-[acyl-carrier protein] + NADP+ <=> 3-Oxohexanoyl-[acp] + NADPH + H+ (R04953, EC 1.1.1.100). Catalysed by 3-oxoacyl-[acyl-carrier protein] reductase: NJAUSS_1465, NJAUSS_1662.
Step 7: (3R)-3-Hydroxyhexanoyl-[acyl-carrier protein] <=> trans-Hex-2-enoyl-[acp]. (3R)-3-Hydroxyhexanoyl-[acyl-carrier protein] <=> trans-Hex-2-enoyl-[acp] + H2O (R04954, EC 4.2.1.59). Catalysed by 3-hydroxyacyl-[acyl-carrier-protein] dehydratase: NJAUSS_1659.
Step 8: trans-Hex-2-enoyl-[acp] <=> Hexanoyl-[acp]. Hexanoyl-[acp] + NAD+ <=> trans-Hex-2-enoyl-[acp] + NADH + H+ (R04955, EC 1.3.1.9). Catalysed by enoyl-[acyl-carrier protein] reductase II: NJAUSS_1664.
Step 9: Hexanoyl-[acp] + Malonyl-[acyl-carrier protein] => 3-Oxooctanoyl-[acp]. Hexanoyl-[acp] + Malonyl-[acyl-carrier protein] <=> 3-Oxooctanoyl-[acp] + CO2 + Acyl-carrier protein (R04957, EC 2.3.1.179). Catalysed by 3-oxoacyl-[acyl-carrier-protein] synthase II: NJAUSS_1661.
Step 10: 3-Oxooctanoyl-[acp] <=> (3R)-3-Hydroxyoctanoyl-[acyl-carrier protein]. (3R)-3-Hydroxyoctanoyl-[acyl-carrier protein] + NADP+ <=> 3-Oxooctanoyl-[acp] + NADPH + H+ (R04536, EC 1.1.1.100). Catalysed by 3-oxoacyl-[acyl-carrier protein] reductase: NJAUSS_1465, NJAUSS_1662.
Step 11: (3R)-3-Hydroxyoctanoyl-[acyl-carrier protein] <=> trans-Oct-2-enoyl-[acp]. (3R)-3-Hydroxyoctanoyl-[acyl-carrier protein] <=> trans-Oct-2-enoyl-[acp] + H2O (R04537, EC 4.2.1.59). Catalysed by 3-hydroxyacyl-[acyl-carrier-protein] dehydratase: NJAUSS_1659.
Step 12: trans-Oct-2-enoyl-[acp] <=> Octanoyl-[acp]. Octanoyl-[acp] + NAD+ <=> trans-Oct-2-enoyl-[acp] + NADH + H+ (R04958, EC 1.3.1.9). Catalysed by enoyl-[acyl-carrier protein] reductase II: NJAUSS_1664.
Step 13: Octanoyl-[acp] + Malonyl-[acyl-carrier protein] => 3-Oxodecanoyl-[acp]. Octanoyl-[acp] + Malonyl-[acyl-carrier protein] <=> 3-Oxodecanoyl-[acp] + CO2 + Acyl-carrier protein (R04960, EC 2.3.1.179). Catalysed by 3-oxoacyl-[acyl-carrier-protein] synthase II: NJAUSS_1661.
Step 14: 3-Oxodecanoyl-[acp] <=> (3R)-3-Hydroxydecanoyl-[acyl-carrier protein]. (3R)-3-Hydroxydecanoyl-[acyl-carrier protein] + NADP+ <=> 3-Oxodecanoyl-[acp] + NADPH (R04534, EC 1.1.1.100). Catalysed by 3-oxoacyl-[acyl-carrier protein] reductase: NJAUSS_1465, NJAUSS_1662.
Step 15: (3R)-3-Hydroxydecanoyl-[acyl-carrier protein] <=> trans-Dec-2-enoyl-[acp]. (3R)-3-Hydroxydecanoyl-[acyl-carrier protein] <=> trans-Dec-2-enoyl-[acp] + H2O (R04535, EC 4.2.1.59). Catalysed by 3-hydroxyacyl-[acyl-carrier-protein] dehydratase: NJAUSS_1659.
Step 16: trans-Dec-2-enoyl-[acp] <=> Decanoyl-[acp]. Decanoyl-[acp] + NAD+ <=> trans-Dec-2-enoyl-[acp] + NADH + H+ (R04961, EC 1.3.1.9). Catalysed by enoyl-[acyl-carrier protein] reductase II: NJAUSS_1664.
Step 17: Decanoyl-[acp] + Malonyl-[acyl-carrier protein] => 3-Oxododecanoyl-[acp]. Decanoyl-[acp] + Malonyl-[acyl-carrier protein] <=> 3-Oxododecanoyl-[acp] + CO2 + Acyl-carrier protein (R04963, EC 2.3.1.179). Catalysed by 3-oxoacyl-[acyl-carrier-protein] synthase II: NJAUSS_1661.
Step 18: 3-Oxododecanoyl-[acp] <=> (3R)-3-Hydroxydodecanoyl-[acyl-carrier protein]. (3R)-3-Hydroxydodecanoyl-[acyl-carrier protein] + NADP+ <=> 3-Oxododecanoyl-[acp] + NADPH + H+ (R04964, EC 1.1.1.100). Catalysed by 3-oxoacyl-[acyl-carrier protein] reductase: NJAUSS_1465, NJAUSS_1662.
Step 19: (3R)-3-Hydroxydodecanoyl-[acyl-carrier protein] <=> trans-Dodec-2-enoyl-[acp]. (3R)-3-Hydroxydodecanoyl-[acyl-carrier protein] <=> trans-Dodec-2-enoyl-[acp] + H2O (R04965, EC 4.2.1.59). Catalysed by 3-hydroxyacyl-[acyl-carrier-protein] dehydratase: NJAUSS_1659.
Step 20: trans-Dodec-2-enoyl-[acp] <=> Dodecanoyl-[acyl-carrier protein]. Dodecanoyl-[acyl-carrier protein] + NAD+ <=> trans-Dodec-2-enoyl-[acp] + NADH + H+ (R04724, EC 1.3.1.9). Catalysed by enoyl-[acyl-carrier protein] reductase II: NJAUSS_1664.
Step 21: Dodecanoyl-[acyl-carrier protein] + Malonyl-[acyl-carrier protein] => 3-Oxotetradecanoyl-[acp]. Dodecanoyl-[acyl-carrier protein] + Malonyl-[acyl-carrier protein] <=> 3-Oxotetradecanoyl-[acp] + CO2 + Acyl-carrier protein (R04726, EC 2.3.1.179). Catalysed by 3-oxoacyl-[acyl-carrier-protein] synthase II: NJAUSS_1661.
Step 22: 3-Oxotetradecanoyl-[acp] <=> (3R)-3-Hydroxytetradecanoyl-[acyl-carrier protein]. (3R)-3-Hydroxytetradecanoyl-[acyl-carrier protein] + NADP+ <=> 3-Oxotetradecanoyl-[acp] + NADPH + H+ (R04566, EC 1.1.1.100). Catalysed by 3-oxoacyl-[acyl-carrier protein] reductase: NJAUSS_1465, NJAUSS_1662.
Step 23: (3R)-3-Hydroxytetradecanoyl-[acyl-carrier protein] <=> trans-Tetradec-2-enoyl-[acp]. (3R)-3-Hydroxytetradecanoyl-[acyl-carrier protein] <=> trans-Tetradec-2-enoyl-[acp] + H2O (R04568, EC 4.2.1.59). Catalysed by 3-hydroxyacyl-[acyl-carrier-protein] dehydratase: NJAUSS_1659.
Step 24: trans-Tetradec-2-enoyl-[acp] <=> Tetradecanoyl-[acp]. Tetradecanoyl-[acp] + NAD+ <=> trans-Tetradec-2-enoyl-[acp] + NADH + H+ (R04966, EC 1.3.1.9). Catalysed by enoyl-[acyl-carrier protein] reductase II: NJAUSS_1664.
Step 25: Tetradecanoyl-[acp] + Malonyl-[acyl-carrier protein] => 3-Oxohexadecanoyl-[acp]. Tetradecanoyl-[acp] + Malonyl-[acyl-carrier protein] <=> 3-Oxohexadecanoyl-[acp] + CO2 + Acyl-carrier protein (R04968, EC 2.3.1.179). Catalysed by 3-oxoacyl-[acyl-carrier-protein] synthase II: NJAUSS_1661.
Step 26: 3-Oxohexadecanoyl-[acp] <=> (3R)-3-Hydroxypalmitoyl-[acyl-carrier protein]. (3R)-3-Hydroxypalmitoyl-[acyl-carrier protein] + NADP+ <=> 3-Oxohexadecanoyl-[acp] + NADPH + H+ (R04543, EC 1.1.1.100). Catalysed by 3-oxoacyl-[acyl-carrier protein] reductase: NJAUSS_1465, NJAUSS_1662.
Step 27: (3R)-3-Hydroxypalmitoyl-[acyl-carrier protein] <=> trans-Hexadec-2-enoyl-[acp]. (3R)-3-Hydroxypalmitoyl-[acyl-carrier protein] <=> trans-Hexadec-2-enoyl-[acp] + H2O (R04544, EC 4.2.1.59). Catalysed by 3-hydroxyacyl-[acyl-carrier-protein] dehydratase: NJAUSS_1659.
Step 28: trans-Hexadec-2-enoyl-[acp] <=> Hexadecanoyl-[acp]. Hexadecanoyl-[acp] + NAD+ <=> trans-Hexadec-2-enoyl-[acp] + NADH + H+ (R04969, EC 1.3.1.9). Catalysed by enoyl-[acyl-carrier protein] reductase II: NJAUSS_1664.

Fatty acid biosynthesis, initiation (module M00082, complete in this genome)
Step 1: Acetyl-CoA <=> Malonyl-CoA. ATP + Acetyl-CoA + HCO3- <=> ADP + Orthophosphate + Malonyl-CoA (R00742, EC 6.4.1.2). Catalysed by acetyl-CoA carboxylase, biotin carboxylase subunit: NJAUSS_1658; acetyl-CoA carboxylase carboxyl transferase subunit alpha: NJAUSS_1656; acetyl-CoA carboxylase carboxyl transferase subunit beta: NJAUSS_1657; acetyl-CoA carboxylase biotin carboxyl carrier protein: NJAUSS_1660.
Step 2: Malonyl-CoA => Malonyl-[acyl-carrier protein]. Malonyl-CoA + Acyl-carrier protein <=> CoA + Malonyl-[acyl-carrier protein] (R01626, EC 2.3.1.39). Catalysed by [acyl-carrier-protein] S-malonyltransferase: NJAUSS_1663.
Step 3: From the substrate of step 1: Acetyl-CoA => Acetyl-[acyl-carrier protein]. Reaction R01624. No gene is listed for this step.
Step 4: Acetyl-[acyl-carrier protein] + Malonyl-[acyl-carrier protein] => Acetoacetyl-[acp]. Reaction R04355 (NJAUSS_1661), as in step 1 of module M00083.
- Alternative to steps 3-4: Acetyl-CoA + Malonyl-[acyl-carrier protein] => Acetoacetyl-[acp]. Acetyl-CoA + Malonyl-[acyl-carrier protein] <=> Acetoacetyl-[acp] + CoA + CO2 (R10707, EC 2.3.1.180). Catalysed by 3-oxoacyl-[acyl-carrier-protein] synthase III: NJAUSS_1666.

Further reactions
- Acyl-[acyl-carrier protein] + Malonyl-[acyl-carrier protein] => 3-Oxoacyl-[acyl-carrier protein]. Acyl-[acyl-carrier protein] + Malonyl-[acyl-carrier protein] <=> 3-Oxoacyl-[acyl-carrier protein] + CO2 + Acyl-carrier protein (R02768, EC 2.3.1.179). Catalysed by 3-oxoacyl-[acyl-carrier-protein] synthase II: NJAUSS_1661.
- 3-Oxoacyl-[acyl-carrier protein] <=> (3R)-3-Hydroxyacyl-[acyl-carrier protein]. (3R)-3-Hydroxyacyl-[acyl-carrier protein] + NADP+ <=> 3-Oxoacyl-[acyl-carrier protein] + NADPH + H+ (R02767, EC 1.1.1.100). Catalysed by 3-oxoacyl-[acyl-carrier protein] reductase: NJAUSS_1465, NJAUSS_1662.
- (3R)-3-Hydroxyacyl-[acyl-carrier protein] <=> trans-2,3-Dehydroacyl-[acyl-carrier protein]. (3R)-3-Hydroxyacyl-[acyl-carrier protein] <=> trans-2,3-Dehydroacyl-[acyl-carrier protein] + H2O (R10208, EC 4.2.1.59). Catalysed by 3-hydroxyacyl-[acyl-carrier-protein] dehydratase: NJAUSS_1659.
- trans-2,3-Dehydroacyl-[acyl-carrier protein] <=> Acyl-[acyl-carrier protein]. Acyl-[acyl-carrier protein] + NAD+ <=> trans-2,3-Dehydroacyl-[acyl-carrier protein] + NADH + H+ (R01403, EC 1.3.1.9). Catalysed by enoyl-[acyl-carrier protein] reductase II: NJAUSS_1664.
- Hexadecanoyl-[acp] + Malonyl-[acyl-carrier protein] => 3-Oxostearoyl-[acp]. Hexadecanoyl-[acp] + Malonyl-[acyl-carrier protein] <=> 3-Oxostearoyl-[acp] + Acyl-carrier protein + CO2 (R07762, EC 2.3.1.179). Catalysed by 3-oxoacyl-[acyl-carrier-protein] synthase II: NJAUSS_1661.
- 3-Oxostearoyl-[acp] <=> (3R)-3-Hydroxyoctadecanoyl-[acyl-carrier protein]. 3-Oxostearoyl-[acp] + NADPH + H+ <=> (3R)-3-Hydroxyoctadecanoyl-[acyl-carrier protein] + NADP+ (R07763, EC 1.1.1.100). Catalysed by 3-oxoacyl-[acyl-carrier protein] reductase: NJAUSS_1465, NJAUSS_1662.
- (3R)-3-Hydroxyoctadecanoyl-[acyl-carrier protein] <=> (2E)-Octadecenoyl-[acp]. (3R)-3-Hydroxyoctadecanoyl-[acyl-carrier protein] <=> (2E)-Octadecenoyl-[acp] + H2O (R07764, EC 2.3.1.-, 4.2.1.-). Catalysed by 3-hydroxyacyl-[acyl-carrier-protein] dehydratase: NJAUSS_1659.
- (2E)-Octadecenoyl-[acp] <=> Octadecanoyl-[acyl-carrier protein]. (2E)-Octadecenoyl-[acp] + NADH + H+ <=> Octadecanoyl-[acyl-carrier protein] + NAD+ (R07765, EC 1.3.1.9). Catalysed by enoyl-[acyl-carrier protein] reductase II: NJAUSS_1664.
- trans-Dec-2-enoyl-[acp] <=> cis-Dec-3-enoyl-[acp] (R07639, EC 5.3.3.14). Catalysed by trans-2-decenoyl-[acyl-carrier protein] isomerase: NJAUSS_1668.

Other genes on the map
- NJAUSS_1665: acyl carrier protein [K02078]
- NJAUSS_0043: Acyl carrier protein [K02078]

Modules complete in this genome
- Fatty acid biosynthesis, initiation (M00082)
- Fatty acid biosynthesis, elongation (M00083)
